# Aminoacyl-tRNA biosynthesis - Candidatus Karelsulcia muelleri ML
KEGG pathway smum00970
Organism: Candidatus Karelsulcia muelleri ML (Prokaryotes > Bacteria > Bacteroidota > Karelsulcia)
Projected from a reference pathway through KEGG orthologs, so not all of it need apply to this organism.
Only part of this genome's gene assignments is listed here.
Class: Genetic Information Processing > Translation

Reactions:
- L-Tyrosine => L-Tyrosyl-tRNA(Tyr). ATP + L-Tyrosine + tRNA(Tyr) <=> AMP + Diphosphate + L-Tyrosyl-tRNA(Tyr) (R02918, EC 6.1.1.1). Catalysed by tyrosyl-tRNA synthetase: tyrS (SMML_v1c00290).
- L-Asparagine => L-Asparaginyl-tRNA(Asn). ATP + L-Asparagine + tRNA(Asn) <=> AMP + Diphosphate + L-Asparaginyl-tRNA(Asn) (R03648, EC 6.1.1.22). Catalysed by asparaginyl-tRNA synthetase: asnS (SMML_v1c01030).
- L-Glutamine => Glutaminyl-tRNA. ATP + L-Glutamine + tRNA(Gln) <=> AMP + Diphosphate + Glutaminyl-tRNA (R03652, EC 6.1.1.18). Catalysed by glutaminyl-tRNA synthetase: glnS (SMML_v1c00120).
- L-Leucine => L-Leucyl-tRNA. ATP + L-Leucine + tRNA(Leu) <=> AMP + Diphosphate + L-Leucyl-tRNA (R03657, EC 6.1.1.4). Catalysed by leucyl-tRNA synthetase: leuS (SMML_v1c00300).
- L-Serine => L-Seryl-tRNA(Ser). ATP + L-Serine + tRNA(Ser) <=> AMP + Diphosphate + L-Seryl-tRNA(Ser) (R03662, EC 6.1.1.11). Catalysed by seryl-tRNA synthetase: serS (SMML_v1c00320).
- L-Tryptophan => L-Tryptophanyl-tRNA(Trp). ATP + L-Tryptophan + tRNA(Trp) <=> AMP + Diphosphate + L-Tryptophanyl-tRNA(Trp) (R03664, EC 6.1.1.2). Catalysed by tryptophanyl-tRNA synthetase: trpS (SMML_v1c01010).
- L-Valine => L-Valyl-tRNA(Val). ATP + L-Valine + tRNA(Val) <=> AMP + Diphosphate + L-Valyl-tRNA(Val) (R03665, EC 6.1.1.9). Catalysed by valyl-tRNA synthetase: valS (SMML_v1c00020).
- L-Serine => L-Seryl-tRNA(Sec). ATP + L-Serine + tRNA(Sec) <=> AMP + Diphosphate + L-Seryl-tRNA(Sec) (R08218, EC 6.1.1.11). Catalysed by seryl-tRNA synthetase: serS.

Other genes on the map:
- trnN (SMML_v1t020): tRNA Asn [K14220]
- trnD (SMML_v1t160): tRNA Asp [K14221]
- trnC (SMML_v1t030): tRNA Cys [K14222]
- trnQ (SMML_v1t290): tRNA Gln [K14223]
- trnE (SMML_v1t280): tRNA Glu [K14224]
- trnH (SMML_v1t050): tRNA His [K14226]
- trnI (SMML_v1t110): tRNA Ile [K14227]
- trnF (SMML_v1t040): tRNA Phe [K14231]
- trnP (SMML_v1t200): tRNA Pro [K14232]
- trnW (SMML_v1t060): tRNA Trp [K14235]
- trnY (SMML_v1t090): tRNA Tyr [K14236]
